A KEGG organism pathway
Organism: Chlamydia trachomatis D-LC (Prokaryotes > Bacteria > Chlamydiota > Chlamydia)
Derived from the reference map by orthology, which does not show that the pathway is active here.

[Reaction sequence 1]
Step 1: L-Glutamate <=> L-Glutamyl-tRNA(Glu). tRNA(Glu) + L-Glutamate + ATP <=> L-Glutamyl-tRNA(Glu) + Diphosphate + AMP (R05578, EC 6.1.1.17). Catalysed by glutamyl-tRNA synthetase: gltX (CTDLC_0445).
Step 2: L-Glutamyl-tRNA(Glu) <=> (S)-4-Amino-5-oxopentanoate. L-Glutamyl-tRNA(Glu) + NADPH + H+ <=> (S)-4-Amino-5-oxopentanoate + tRNA(Glu) + NADP+ (R04109, EC 1.2.1.70). Catalysed by glutamyl-tRNA reductase: hemA (CTDLC_0662).
Step 3: (S)-4-Amino-5-oxopentanoate <=> 5-Aminolevulinate. 5-Aminolevulinate <=> (S)-4-Amino-5-oxopentanoate (R02272, EC 5.4.3.8). Catalysed by glutamate-1-semialdehyde 2,1-aminomutase: hemL (CTDLC_0210).
Step 4: 5-Aminolevulinate <=> Porphobilinogen. 2 5-Aminolevulinate <=> Porphobilinogen + 2 H2O (R00036, EC 4.2.1.24). Catalysed by porphobilinogen synthase: hemB (CTDLC_0633).
Step 5: Porphobilinogen <=> Hydroxymethylbilane. 4 Porphobilinogen + H2O <=> Hydroxymethylbilane + 4 Ammonia (R00084, EC 2.5.1.61). Catalysed by hydroxymethylbilane synthase: hemC (CTDLC_0299).
Step 6: Hydroxymethylbilane <=> Uroporphyrinogen III. Hydroxymethylbilane <=> Uroporphyrinogen III + H2O (R03165, EC 4.2.1.75). Catalysed by uroporphyrinogen-III synthase: hemD (CTDLC_0433).
Step 7: Uroporphyrinogen III <=> Coproporphyrinogen III. Uroporphyrinogen III <=> Coproporphyrinogen III + 4 CO2 (R03197, EC 4.1.1.37). Catalysed by uroporphyrinogen decarboxylase: hemE (CTDLC_0747).
Step 8: Coproporphyrinogen III <=> Protoporphyrinogen IX. Coproporphyrinogen III + 2 S-Adenosyl-L-methionine <=> Protoporphyrinogen IX + 2 CO2 + 2 L-Methionine + 2 5'-Deoxyadenosine (R06895, EC 1.3.98.3). Catalysed by oxygen-independent coproporphyrinogen III oxidase: hemN_2 (CTDLC_0746).
Step 9: Protoporphyrinogen IX <=> Protoporphyrin. Protoporphyrinogen IX + 3 Oxygen <=> Protoporphyrin + 3 Hydrogen peroxide (R03222, EC 1.3.3.4). Catalysed by protoporphyrinogen/coproporphyrinogen III oxidase: hemG (CTDLC_0745).
Step 10: Protoporphyrin <=> Heme. Protoporphyrin + Fe2+ <=> Heme + 2 H+ (R00310, EC 4.98.1.1). Catalysed by protoporphyrin/coproporphyrin ferrochelatase: hemH (CTDLC_0485).

[Reaction sequence 2]
Step 1: Phosphoenolpyruvate + D-Erythrose 4-phosphate <=> 2-Dehydro-3-deoxy-D-arabino-heptonate 7-phosphate. Phosphoenolpyruvate + D-Erythrose 4-phosphate + H2O <=> 2-Dehydro-3-deoxy-D-arabino-heptonate 7-phosphate + Orthophosphate (R01826, EC 2.5.1.54). Catalysed by 3-deoxy-7-phosphoheptulonate synthase: aroG (CTDLC_0382).
Step 2: 2-Dehydro-3-deoxy-D-arabino-heptonate 7-phosphate <=> 3-Dehydroquinate. 2-Dehydro-3-deoxy-D-arabino-heptonate 7-phosphate <=> 3-Dehydroquinate + Orthophosphate (R03083, EC 4.2.3.4). Catalysed by 3-dehydroquinate synthase: aroB (CTDLC_0369).
Step 3: 3-Dehydroquinate <=> 3-Dehydroshikimate. 3-Dehydroquinate <=> 3-Dehydroshikimate + H2O (R03084, EC 4.2.1.10). Catalysed by 3-dehydroquinate dehydratase / shikimate dehydrogenase: aroDE (CTDLC_0370).
Step 4: 3-Dehydroshikimate <=> Shikimate. Shikimate + NADP+ <=> 3-Dehydroshikimate + NADPH + H+ (R02413, EC 1.1.1.25). Catalysed by 3-dehydroquinate dehydratase / shikimate dehydrogenase: aroDE.
Step 5: Shikimate <=> Shikimate 3-phosphate. ATP + Shikimate <=> ADP + Shikimate 3-phosphate (R02412, EC 2.7.1.71). Catalysed by shikimate kinase: aroL (CTDLC_0367).
Step 6: Shikimate 3-phosphate <=> 5-O-(1-Carboxyvinyl)-3-phosphoshikimate. Phosphoenolpyruvate + Shikimate 3-phosphate <=> Orthophosphate + 5-O-(1-Carboxyvinyl)-3-phosphoshikimate (R03460, EC 2.5.1.19). Catalysed by 3-phosphoshikimate 1-carboxyvinyltransferase: aroA (CTDLC_0366).
Step 7: 5-O-(1-Carboxyvinyl)-3-phosphoshikimate <=> Chorismate. 5-O-(1-Carboxyvinyl)-3-phosphoshikimate <=> Chorismate + Orthophosphate (R01714, EC 4.2.3.5). Catalysed by chorismate synthase: aroC (CTDLC_0368).

[Reaction sequence 3 (genes listed for only part of it)]
Step 1: GTP <=> 2,5-Diamino-6-(5-phospho-D-ribosylamino)pyrimidin-4(3H)-one. GTP + 4 H2O <=> Formate + 2,5-Diamino-6-(5-phospho-D-ribosylamino)pyrimidin-4(3H)-one + 2 Orthophosphate (R00425, EC 3.5.4.25). Catalysed by 3,4-dihydroxy 2-butanone 4-phosphate synthase / GTP cyclohydrolase II: ribA (CTDLC_0731).
Step 2: 2,5-Diamino-6-(5-phospho-D-ribosylamino)pyrimidin-4(3H)-one <=> 5-Amino-6-(5'-phosphoribosylamino)uracil. 2,5-Diamino-6-(5-phospho-D-ribosylamino)pyrimidin-4(3H)-one + H2O <=> 5-Amino-6-(5'-phosphoribosylamino)uracil + Ammonia (R03459, EC 3.5.4.26). Catalysed by diaminohydroxyphosphoribosylaminopyrimidine deaminase / 5-amino-6-(5-phosphoribosylamino)uracil reductase: ribD (CTDLC_0730).
Step 3: 5-Amino-6-(5'-phosphoribosylamino)uracil <=> 5-Amino-6-(5'-phospho-D-ribitylamino)uracil. 5-Amino-6-(5'-phospho-D-ribitylamino)uracil + NADP+ <=> 5-Amino-6-(5'-phosphoribosylamino)uracil + NADPH + H+ (R03458, EC 1.1.1.193). Catalysed by diaminohydroxyphosphoribosylaminopyrimidine deaminase / 5-amino-6-(5-phosphoribosylamino)uracil reductase: ribD.
Step 4: 5-Amino-6-(5'-phospho-D-ribitylamino)uracil <=> 5-Amino-6-(1-D-ribitylamino)uracil. Reaction R07280. No gene is listed for this step.
Step 5: New starting compound: D-Ribulose 5-phosphate <=> L-3,4-Dihydroxybutan-2-one 4-phosphate. D-Ribulose 5-phosphate <=> L-3,4-Dihydroxybutan-2-one 4-phosphate + Formate (R07281, EC 4.1.99.12). Catalysed by 3,4-dihydroxy 2-butanone 4-phosphate synthase / GTP cyclohydrolase II: ribA.
Step 6: 5-Amino-6-(1-D-ribitylamino)uracil + L-3,4-Dihydroxybutan-2-one 4-phosphate <=> 6,7-Dimethyl-8-(D-ribityl)lumazine. 5-Amino-6-(1-D-ribitylamino)uracil + L-3,4-Dihydroxybutan-2-one 4-phosphate <=> 6,7-Dimethyl-8-(D-ribityl)lumazine + 2 H2O + Orthophosphate (R04457, EC 2.5.1.78). Catalysed by 6,7-dimethyl-8-ribityllumazine synthase: ribH (CTDLC_0732).
Step 7: 6,7-Dimethyl-8-(D-ribityl)lumazine <=> Riboflavin. 2 6,7-Dimethyl-8-(D-ribityl)lumazine <=> Riboflavin + 5-Amino-6-(1-D-ribitylamino)uracil (R00066, EC 2.5.1.9). Catalysed by riboflavin synthase: ribC (CTDLC_0405).
Step 8: Riboflavin <=> FMN. ATP + Riboflavin <=> ADP + FMN (R00549, EC 2.7.1.26). Catalysed by riboflavin kinase / FMN adenylyltransferase: ribF (CTDLC_0093).
Step 9: FMN <=> FAD. ATP + FMN <=> Diphosphate + FAD (R00161, EC 2.7.7.2). Catalysed by riboflavin kinase / FMN adenylyltransferase: ribF.

[Reaction sequence 4 (genes listed for only part of it)]
Step 1: D-Glyceraldehyde 3-phosphate + Pyruvate <=> 1-Deoxy-D-xylulose 5-phosphate. Pyruvate + D-Glyceraldehyde 3-phosphate <=> 1-Deoxy-D-xylulose 5-phosphate + CO2 (R05636, EC 2.2.1.7). Catalysed by 1-deoxy-D-xylulose-5-phosphate synthase: dxs (CTDLC_0331).
Step 2: 1-Deoxy-D-xylulose 5-phosphate <=> 2-C-Methyl-D-erythritol 4-phosphate. 2-C-Methyl-D-erythritol 4-phosphate + NADP+ <=> 1-Deoxy-D-xylulose 5-phosphate + NADPH + H+ (R05688, EC 1.1.1.267). Catalysed by 1-deoxy-D-xylulose-5-phosphate reductoisomerase: yaeM (CTDLC_0071).
Step 3: 2-C-Methyl-D-erythritol 4-phosphate <=> 4-(Cytidine 5'-diphospho)-2-C-methyl-D-erythritol. 2-C-Methyl-D-erythritol 4-phosphate + CTP <=> 4-(Cytidine 5'-diphospho)-2-C-methyl-D-erythritol + Diphosphate (R05633, EC 2.7.7.60). Catalysed by 2-C-methyl-D-erythritol 4-phosphate cytidylyltransferase: ispD (CTDLC_0462).
Step 4: 4-(Cytidine 5'-diphospho)-2-C-methyl-D-erythritol <=> 2-Phospho-4-(cytidine 5'-diphospho)-2-C-methyl-D-erythritol. 4-(Cytidine 5'-diphospho)-2-C-methyl-D-erythritol + ATP <=> 2-Phospho-4-(cytidine 5'-diphospho)-2-C-methyl-D-erythritol + ADP (R05634, EC 2.7.1.148). Catalysed by 4-diphosphocytidyl-2-C-methyl-D-erythritol kinase: ychB (CTDLC_0804).
Step 5: 2-Phospho-4-(cytidine 5'-diphospho)-2-C-methyl-D-erythritol <=> 2-C-Methyl-D-erythritol 2,4-cyclodiphosphate. 2-Phospho-4-(cytidine 5'-diphospho)-2-C-methyl-D-erythritol <=> 2-C-Methyl-D-erythritol 2,4-cyclodiphosphate + CMP (R05637, EC 4.6.1.12). Catalysed by 2-C-methyl-D-erythritol 2,4-cyclodiphosphate synthase: ispF (CTDLC_0434).
Step 6: 2-C-Methyl-D-erythritol 2,4-cyclodiphosphate <=> 1-Hydroxy-2-methyl-2-butenyl 4-diphosphate. 2-C-Methyl-D-erythritol 2,4-cyclodiphosphate + 2 Reduced ferredoxin <=> 1-Hydroxy-2-methyl-2-butenyl 4-diphosphate + H2O + 2 Oxidized ferredoxin (R08689, EC 1.17.7.1). Catalysed by (E)-4-hydroxy-3-methylbut-2-enyl-diphosphate synthase: gcpE (CTDLC_0057). Alternatively: 1-Hydroxy-2-methyl-2-butenyl 4-diphosphate + H2O + Oxidized flavodoxin <=> 2-C-Methyl-D-erythritol 2,4-cyclodiphosphate + Reduced flavodoxin (R10859, EC 1.17.7.3). Catalysed by (E)-4-hydroxy-3-methylbut-2-enyl-diphosphate synthase: gcpE.
Step 7: 1-Hydroxy-2-methyl-2-butenyl 4-diphosphate <=> Isopentenyl diphosphate. 1-Hydroxy-2-methyl-2-butenyl 4-diphosphate + 2 Reduced ferredoxin + 2 H+ <=> Isopentenyl diphosphate + 2 Oxidized ferredoxin + H2O (R05884, EC 1.17.7.4). Catalysed by 4-hydroxy-3-methylbut-2-en-1-yl diphosphate reductase: ispH (CTDLC_0859).
Step 8: Isopentenyl diphosphate <=> Dimethylallyl diphosphate. Reaction R01123. No gene is listed for this step.

[Reaction sequence 5 (genes listed for only part of it)]
Step 1: L-Aspartate <=> 4-Phospho-L-aspartate. ATP + L-Aspartate <=> ADP + 4-Phospho-L-aspartate (R00480, EC 2.7.2.4). Catalysed by aspartate kinase: lysC (CTDLC_0362).
Step 2: 4-Phospho-L-aspartate <=> L-Aspartate 4-semialdehyde. L-Aspartate 4-semialdehyde + Orthophosphate + NADP+ <=> 4-Phospho-L-aspartate + NADPH + H+ (R02291, EC 1.2.1.11). Catalysed by aspartate-semialdehyde dehydrogenase: asd (CTDLC_0363).
Step 3: L-Aspartate 4-semialdehyde <=> (2S,4S)-4-Hydroxy-2,3,4,5-tetrahydrodipicolinate. L-Aspartate 4-semialdehyde + Pyruvate <=> (2S,4S)-4-Hydroxy-2,3,4,5-tetrahydrodipicolinate + H2O (R10147, EC 4.3.3.7). Catalysed by 4-hydroxy-tetrahydrodipicolinate synthase: dapA (CTDLC_0361).
Step 4: (2S,4S)-4-Hydroxy-2,3,4,5-tetrahydrodipicolinate <=> 2,3,4,5-Tetrahydrodipicolinate. 2,3,4,5-Tetrahydrodipicolinate + NAD+ + H2O <=> (2S,4S)-4-Hydroxy-2,3,4,5-tetrahydrodipicolinate + NADH + H+ (R04198, EC 1.17.1.8). Catalysed by 4-hydroxy-tetrahydrodipicolinate reductase: dapB (CTDLC_0364). Alternatively: 2,3,4,5-Tetrahydrodipicolinate + NADP+ + H2O <=> (2S,4S)-4-Hydroxy-2,3,4,5-tetrahydrodipicolinate + NADPH + H+ (R04199, EC 1.17.1.8). Catalysed by 4-hydroxy-tetrahydrodipicolinate reductase: dapB.
Step 5: 2,3,4,5-Tetrahydrodipicolinate <=> LL-2,6-Diaminoheptanedioate. LL-2,6-Diaminoheptanedioate + 2-Oxoglutarate <=> 2,3,4,5-Tetrahydrodipicolinate + L-Glutamate + H2O (R07613, EC 2.6.1.83). Catalysed by LL-diaminopimelate aminotransferase: aspC (CTDLC_0390).
Step 6: LL-2,6-Diaminoheptanedioate <=> meso-2,6-Diaminoheptanedioate (R02735, EC 5.1.1.7). Catalysed by diaminopimelate epimerase: dapF (CTDLC_0430).
Step 7: meso-2,6-Diaminoheptanedioate <=> L-Lysine. Reaction R00451. No gene is listed for this step.

[Reaction sequence 6 (genes listed for only part of it)]
Step 1: D-Glucose 1-phosphate <=> ADP-glucose. ATP + D-Glucose 1-phosphate <=> Diphosphate + ADP-glucose (R00948, EC 2.7.7.27). Catalysed by glucose-1-phosphate adenylyltransferase: glgC (CTDLC_0489).
Step 2: ADP-glucose <=> Amylose. ADP-glucose + Amylose <=> ADP + Amylose (R02421, EC 2.4.1.21). Catalysed by starch synthase: glgA (CTDLC_0798).
Step 3: Amylose <=> Starch (R02110, EC 2.4.1.18). Catalysed by 1,4-alpha-glucan branching enzyme: glgB (CTDLC_0866).
Step 4: Starch <=> Maltodextrin. Starch + n H2O <=> (n+1) Maltodextrin (R11261, EC 3.2.1.68). Catalysed by isoamylase: glgX (CTDLC_0042).
Step 5: Maltodextrin <=> 1-alpha-D-[(1->4)-alpha-D-Glucosyl](n-1)-alpha-D-glucopyranoside. Reaction R01824. No gene is listed for this step.
Step 6: 1-alpha-D-[(1->4)-alpha-D-Glucosyl](n-1)-alpha-D-glucopyranoside <=> alpha,alpha-Trehalose. Reaction R11256. No gene is listed for this step.

[Reaction sequence 7]
Step 1: Dimethylallyl diphosphate + Isopentenyl diphosphate <=> Geranyl diphosphate. Dimethylallyl diphosphate + Isopentenyl diphosphate <=> Diphosphate + Geranyl diphosphate (R01658, EC 2.5.1.1). Catalysed by geranylgeranyl diphosphate synthase, type II: ispA (CTDLC_0628).
Step 2: Geranyl diphosphate + Isopentenyl diphosphate <=> trans,trans-Farnesyl diphosphate. Geranyl diphosphate + Isopentenyl diphosphate <=> Diphosphate + trans,trans-Farnesyl diphosphate (R02003, EC 2.5.1.10). Catalysed by geranylgeranyl diphosphate synthase, type II: ispA.
Step 3: trans,trans-Farnesyl diphosphate + Isopentenyl diphosphate <=> Geranylgeranyl diphosphate. trans,trans-Farnesyl diphosphate + Isopentenyl diphosphate <=> Diphosphate + Geranylgeranyl diphosphate (R02061, EC 2.5.1.29). Catalysed by geranylgeranyl diphosphate synthase, type II: ispA.

[Further reactions]
* trans-Anhydromevalonate 5-phosphate <=> Isopentenyl phosphate. trans-Anhydromevalonate 5-phosphate <=> Isopentenyl phosphate + CO2 (R12895, EC 4.1.1.126). Catalysed by flavin prenyltransferase: ubiX (CTDLC_0220).
* Glycine <=> L-Serine. 5,10-Methylenetetrahydrofolate + Glycine + H2O <=> Tetrahydrofolate + L-Serine (R00945, EC 2.1.2.1). Catalysed by glycine hydroxymethyltransferase: glyA (CTDLC_0432).
* Glycine <=> Ammonia. Glycine + Tetrahydrofolate + NAD+ <=> 5,10-Methylenetetrahydrofolate + Ammonia + CO2 + NADH + H+ (R01221, EC 1.4.1.27). Catalysed by dihydrolipoyl dehydrogenase: lpdA (CTDLC_0557); glycine cleavage system H protein: gcsH (CTDLC_0282).
* Demethylmenaquinol <=> Menaquinol. Demethylmenaquinol + S-Adenosyl-L-methionine <=> Menaquinol + S-Adenosyl-L-homocysteine (R09736, EC 2.1.1.163). Catalysed by demethylmenaquinone methyltransferase / 2-methoxy-6-polyprenyl-1,4-benzoquinol methylase: ubiE (CTDLC_0428).
* 4-Hydroxybenzoate + all-trans-Polyprenyl diphosphate <=> 4-Hydroxy-3-polyprenylbenzoate. all-trans-Polyprenyl diphosphate + 4-Hydroxybenzoate <=> 4-Hydroxy-3-polyprenylbenzoate + Diphosphate (R05000, EC 2.5.1.39). Catalysed by 4-hydroxybenzoate polyprenyltransferase: ubiA (CTDLC_0219).
* 4-Hydroxy-3-polyprenylbenzoate <=> 2-Polyprenylphenol. 2-Polyprenylphenol + CO2 <=> 4-Hydroxy-3-polyprenylbenzoate (R04985, EC 4.1.1.98). Catalysed by flavin prenyltransferase: ubiX.
* 2-Methoxy-6-all-trans-polyprenyl-1,4-benzoquinol <=> 5-Methoxy-2-methyl-3-(all-trans-polyprenyl)benzene-1,4-diol. S-Adenosyl-L-methionine + 2-Methoxy-6-all-trans-polyprenyl-1,4-benzoquinol <=> S-Adenosyl-L-homocysteine + 5-Methoxy-2-methyl-3-(all-trans-polyprenyl)benzene-1,4-diol (R09737, EC 2.1.1.201). Catalysed by demethylmenaquinone methyltransferase / 2-methoxy-6-polyprenyl-1,4-benzoquinol methylase: ubiE.
* D-Mannose 6-phosphate <=> D-Mannose 1-phosphate (R01818, EC 5.4.2.8). Catalysed by phosphomannomutase: mrsA_1 (CTDLC_0295).
* Anthraniloyl-CoA <=> 2-Methylquinolin-4-ol. Anthraniloyl-CoA + 2 Malonyl-CoA <=> 2-Methylquinolin-4-ol + 3 CO2 + 3 CoA (R12049, EC 2.3.1.-). Catalysed by acyl carrier protein: acpP (CTDLC_0236).
* Indoleglycerol phosphate <=> Indole. Indoleglycerol phosphate <=> Indole + D-Glyceraldehyde 3-phosphate (R02340, EC 4.2.1.20). Catalysed by tryptophan synthase alpha chain: trpA (CTDLC_0171); tryptophan synthase beta chain: trpB (CTDLC_0170).
* (S)-Malate <=> Oxaloacetate. (S)-Malate + NAD+ <=> Oxaloacetate + NADH + H+ (R00342, EC 1.1.1.37). Catalysed by malate dehydrogenase: mdhC (CTDLC_0376).
* Indoleglycerol phosphate <=> L-Tryptophan. L-Serine + Indoleglycerol phosphate <=> L-Tryptophan + D-Glyceraldehyde 3-phosphate + H2O (R02722, EC 4.2.1.20). Catalysed by tryptophan synthase alpha chain: trpA; tryptophan synthase beta chain: trpB.
* Phenylpyruvate <=> L-Phenylalanine. L-Phenylalanine + 2-Oxoglutarate <=> Phenylpyruvate + L-Glutamate (R00694, EC 2.6.1.1). Catalysed by aspartate aminotransferase: tyrB (CTDLC_0637).
* trans,trans-Farnesyl diphosphate <=> di-trans,poly-cis-Undecaprenyl diphosphate. trans,trans-Farnesyl diphosphate + 8 Isopentenyl diphosphate <=> di-trans,poly-cis-Undecaprenyl diphosphate + 8 Diphosphate (R06447, EC 2.5.1.31). Catalysed by undecaprenyl diphosphate synthase: yaeS (CTDLC_0450).
* Acyl-carrier protein + Malonyl-CoA <=> Malonyl-[acyl-carrier protein]. Malonyl-CoA + Acyl-carrier protein <=> CoA + Malonyl-[acyl-carrier protein] (R01626, EC 2.3.1.39). Catalysed by [acyl-carrier-protein] S-malonyltransferase: fabD (CTDLC_0238).
* Acetyl-CoA <=> Malonyl-CoA. ATP + Acetyl-CoA + HCO3- <=> ADP + Orthophosphate + Malonyl-CoA (R00742, EC 6.4.1.2). Catalysed by acetyl-CoA carboxylase, biotin carboxylase subunit: accC (CTDLC_0124); acetyl-CoA carboxylase carboxyl transferase subunit alpha: accA (CTDLC_0265); acetyl-CoA carboxylase carboxyl transferase subunit beta: accD (CTDLC_0293); acetyl-CoA carboxylase biotin carboxyl carrier protein: accB (CTDLC_0123).
* Malonyl-CoA <=> Dodecanoyl-[acyl-carrier protein]. Malonyl-CoA + Acetyl-CoA <=> Dodecanoyl-[acyl-carrier protein] (R11671). Catalysed by 3-oxoacyl-[acyl-carrier protein] reductase: fabG (CTDLC_0237); enoyl-[acyl-carrier protein] reductase I: fabI (CTDLC_0104); [acyl-carrier-protein] S-malonyltransferase: fabD.
* L-Aspartate <=> Oxaloacetate. L-Aspartate + 2-Oxoglutarate <=> Oxaloacetate + L-Glutamate (R00355, EC 2.6.1.1). Catalysed by aspartate aminotransferase: tyrB.
* Pyruvate <=> Phosphoenolpyruvate. ATP + Pyruvate <=> ADP + Phosphoenolpyruvate (R00200, EC 2.7.1.40). Catalysed by pyruvate kinase: pykF (CTDLC_0332).
* Pyruvate <=> Acetyl-CoA. Pyruvate + CoA + NAD+ <=> Acetyl-CoA + CO2 + NADH + H+ (R00209, EC 1.2.1.104). Catalysed by pyruvate dehydrogenase E1 component subunit alpha: pdhA (CTDLC_0245); pyruvate dehydrogenase E1 component subunit beta: pdhB (CTDLC_0246); dihydrolipoyl dehydrogenase: lpdA; pyruvate dehydrogenase E2 component (dihydrolipoyllysine-residue acetyltransferase): pdhC (CTDLC_0247).
* Oxaloacetate <=> Phosphoenolpyruvate. GTP + Oxaloacetate <=> GDP + Phosphoenolpyruvate + CO2 (R00431, EC 4.1.1.32). Catalysed by phosphoenolpyruvate carboxykinase (GTP): pckA (CTDLC_0710).
* Oxaloacetate <=> Phosphoenolpyruvate. ITP + Oxaloacetate <=> IDP + Phosphoenolpyruvate + CO2 (R00726, EC 4.1.1.32). Catalysed by phosphoenolpyruvate carboxykinase (GTP): pckA.
* 4-Coumarate <=> 4-Hydroxystyrene. 4-Coumarate <=> 4-Hydroxystyrene + CO2 (R02952, EC 4.1.1.102). Catalysed by flavin prenyltransferase: ubiX.
* L-Tyrosine <=> 3-(4-Hydroxyphenyl)pyruvate. L-Tyrosine + 2-Oxoglutarate <=> 3-(4-Hydroxyphenyl)pyruvate + L-Glutamate (R00734, EC 2.6.1.1). Catalysed by aspartate aminotransferase: tyrB.
* Dimethylallyl diphosphate <=> tRNA containing 6-isopentenyladenosine. Dimethylallyl diphosphate + tRNA adenine <=> Diphosphate + tRNA containing 6-isopentenyladenosine (R01122, EC 2.5.1.75). Catalysed by tRNA dimethylallyltransferase: miaA (CTDLC_0766).
* Dimethylallyl diphosphate <=> 1-Hydroxy-2-methyl-2-butenyl 4-diphosphate. Dimethylallyl diphosphate + 2 Oxidized ferredoxin + H2O <=> 1-Hydroxy-2-methyl-2-butenyl 4-diphosphate + 2 Reduced ferredoxin + 2 H+ (R08210, EC 1.17.7.4). Catalysed by 4-hydroxy-3-methylbut-2-en-1-yl diphosphate reductase: ispH.
* 3-[(1-Carboxyvinyl)oxy]benzoate <=> 6-Amino-6-deoxyfutalosine. S-Adenosyl-L-methionine + 3-[(1-Carboxyvinyl)oxy]benzoate + H2O <=> 6-Amino-6-deoxyfutalosine + L-Methionine + HCO3- (R10667, EC 2.5.1.120). Catalysed by aminodeoxyfutalosine synthase: CTDLC_0426.
* Dehypoxanthine futalosine <=> Cyclic dehypoxanthine futalosine. Dehypoxanthine futalosine + S-Adenosyl-L-methionine <=> Cyclic dehypoxanthine futalosine + 5'-Deoxyadenosine + L-Methionine (R08588, EC 1.21.98.1). Catalysed by cyclic dehypoxanthinyl futalosine synthase: CTDLC_0767.
* 2-Oxoglutarate <=> Succinyl-CoA. 2-Oxoglutarate + CoA + NAD+ <=> Succinyl-CoA + CO2 + NADH + H+ (R08549, EC 1.2.1.105). Catalysed by 2-oxoglutarate dehydrogenase E1 component: sucA (CTDLC_0054); dihydrolipoyl dehydrogenase: lpdA; 2-oxoglutarate dehydrogenase E2 component (dihydrolipoamide succinyltransferase): sucB_1 (CTDLC_0055), sucB_2 (CTDLC_0400).
* Uroporphyrinogen I <=> Coproporphyrinogen I. Uroporphyrinogen I <=> Coproporphyrinogen I + 4 CO2 (R04972, EC 4.1.1.37). Catalysed by uroporphyrinogen decarboxylase: hemE.
* Coproporphyrinogen III <=> Coproporphyrin III. Coproporphyrinogen III + 3 Oxygen <=> Coproporphyrin III + 3 Hydrogen peroxide (R04178, EC 1.3.3.15). Catalysed by protoporphyrinogen/coproporphyrinogen III oxidase: hemG.
* 3-Phospho-D-glycerate <=> 3-Phospho-D-glyceroyl phosphate. ATP + 3-Phospho-D-glycerate <=> ADP + 3-Phospho-D-glyceroyl phosphate (R01512, EC 2.7.2.3). Catalysed by phosphoglycerate kinase: pgk (CTDLC_0693).
* 2-Phospho-D-glycerate <=> Phosphoenolpyruvate. 2-Phospho-D-glycerate <=> Phosphoenolpyruvate + H2O (R00658, EC 4.2.1.11). Catalysed by enolase 1/2/3: eno (CTDLC_0587).
* 2-Phospho-D-glycerate <=> 3-Phospho-D-glycerate (R01518, EC 5.4.2.11). Catalysed by 2,3-bisphosphoglycerate-dependent phosphoglycerate mutase: pgm (CTDLC_0722).
* CDP-diacylglycerol <=> Phosphatidylserine. CDP-diacylglycerol + L-Serine <=> CMP + Phosphatidylserine (R01800, EC 2.7.8.8). Catalysed by CDP-diacylglycerol---serine O-phosphatidyltransferase: pssA (CTDLC_0826).
* Phosphatidylserine <=> Phosphatidylethanolamine. Phosphatidylserine <=> Phosphatidylethanolamine + CO2 (R02055, EC 4.1.1.65). Catalysed by phosphatidylserine decarboxylase: psdD (CTDLC_0699).
* Phosphatidate <=> CDP-diacylglycerol. CTP + Phosphatidate <=> Diphosphate + CDP-diacylglycerol (R01799, EC 2.7.7.41). Catalysed by phosphatidate cytidylyltransferase: cdsA (CTDLC_0451).
* Phosphatidate <=> 1-Acyl-sn-glycerol 3-phosphate. Phosphatidate + CoA <=> 1-Acyl-sn-glycerol 3-phosphate + Acyl-CoA (R02241, EC 2.3.1.51). Catalysed by 1-acyl-sn-glycerol-3-phosphate acyltransferase: plsC (CTDLC_0453), CTDLC_0775.
* ADP <=> ATP. ATP + NDP <=> ADP + Nucleoside triphosphate (R00331, EC 2.7.4.6). Catalysed by nucleoside-diphosphate kinase: ndk (CTDLC_0500).
* sn-Glycerol 3-phosphate <=> Glycerone phosphate. sn-Glycerol 3-phosphate + NAD+ <=> Glycerone phosphate + NADH + H+ (R00842, EC 1.1.1.94). Catalysed by glycerol-3-phosphate dehydrogenase (NAD(P)+): gpsA (CTDLC_0714).
* sn-Glycerol 3-phosphate <=> Glycerone phosphate. sn-Glycerol 3-phosphate + NADP+ <=> Glycerone phosphate + NADPH + H+ (R00844, EC 1.1.1.94). Catalysed by glycerol-3-phosphate dehydrogenase (NAD(P)+): gpsA.
* D-Ribulose 5-phosphate <=> D-Xylulose 5-phosphate (R01529, EC 5.1.3.1). Catalysed by ribulose-phosphate 3-epimerase: araD (CTDLC_0121).
* 2-Polyprenyl-6-methoxy-1,4-benzoquinone <=> 2-Polyprenyl-3-methyl-6-methoxy-1,4-benzoquinone. 2-Polyprenyl-6-methoxy-1,4-benzoquinone + S-Adenosyl-L-methionine <=> 2-Polyprenyl-3-methyl-6-methoxy-1,4-benzoquinone + S-Adenosyl-L-homocysteine (R08774). Catalysed by demethylmenaquinone methyltransferase / 2-methoxy-6-polyprenyl-1,4-benzoquinol methylase: ubiE.
* D-Fructose 6-phosphate <=> D-Fructose 1,6-bisphosphate. ATP + D-Fructose 6-phosphate <=> ADP + D-Fructose 1,6-bisphosphate (R00756, EC 2.7.1.11). Catalysed by 6-phosphofructokinase 1: pfkA_1 (CTDLC_0205).
* D-Fructose 1,6-bisphosphate <=> Glycerone phosphate + D-Glyceraldehyde 3-phosphate (R01068, EC 4.1.2.13). Catalysed by fructose-bisphosphate aldolase, class I: dhnA (CTDLC_0215).
* D-Glyceraldehyde 3-phosphate <=> Glycerone phosphate (R01015, EC 5.3.1.1). Catalysed by triosephosphate isomerase (TIM): tpiA (CTDLC_0328).
* D-Glyceraldehyde 3-phosphate <=> 3-Phospho-D-glyceroyl phosphate. D-Glyceraldehyde 3-phosphate + Orthophosphate + NAD+ <=> 3-Phospho-D-glyceroyl phosphate + NADH + H+ (R01061, EC 1.2.1.12). Catalysed by glyceraldehyde 3-phosphate dehydrogenase (phosphorylating): gapA (CTDLC_0505).
* D-Glyceraldehyde 3-phosphate + D-Fructose 6-phosphate <=> D-Erythrose 4-phosphate + D-Xylulose 5-phosphate. D-Fructose 6-phosphate + D-Glyceraldehyde 3-phosphate <=> D-Erythrose 4-phosphate + D-Xylulose 5-phosphate (R01067, EC 2.2.1.1). Catalysed by transketolase: tktB (CTDLC_0750).
* D-Glyceraldehyde 3-phosphate + Sedoheptulose 7-phosphate <=> D-Xylulose 5-phosphate + D-Ribose 5-phosphate. Sedoheptulose 7-phosphate + D-Glyceraldehyde 3-phosphate <=> D-Ribose 5-phosphate + D-Xylulose 5-phosphate (R01641, EC 2.2.1.1). Catalysed by transketolase: tktB.
* D-Ribose 5-phosphate <=> D-Ribulose 5-phosphate (R01056, EC 5.3.1.6). Catalysed by ribose 5-phosphate isomerase A: rpiA (CTDLC_0213).
* D-Glyceraldehyde 3-phosphate + Sedoheptulose 7-phosphate <=> D-Erythrose 4-phosphate + D-Fructose 6-phosphate. Sedoheptulose 7-phosphate + D-Glyceraldehyde 3-phosphate <=> D-Erythrose 4-phosphate + D-Fructose 6-phosphate (R08575, EC 2.2.1.2). Catalysed by transaldolase: tal (CTDLC_0313).
* D-Fructose 6-phosphate <=> D-Fructose 1,6-bisphosphate. Diphosphate + D-Fructose 6-phosphate <=> Orthophosphate + D-Fructose 1,6-bisphosphate (R00764, EC 2.7.1.90). Catalysed by diphosphate-dependent phosphofructokinase: pfkA_2 (CTDLC_0207).
* 2-Oxoadipate <=> Glutaryl-CoA. 2-Oxoadipate + CoA + NAD+ <=> Glutaryl-CoA + CO2 + NADH + H+ (R01933, EC 1.2.1.-). Catalysed by dihydrolipoyl dehydrogenase: lpdA; 2-oxoglutarate dehydrogenase E2 component (dihydrolipoamide succinyltransferase): sucB_1, sucB_2.
* Indole <=> L-Tryptophan. L-Serine + Indole <=> L-Tryptophan + H2O (R00674, EC 4.2.1.20). Catalysed by tryptophan synthase alpha chain: trpA; tryptophan synthase beta chain: trpB.
* L-Arginine <=> Agmatine. L-Arginine <=> Agmatine + CO2 (R00566, EC 4.1.1.19). Catalysed by arginine decarboxylase: CTDLC_0373.
* (S)-Malate <=> Fumarate. (S)-Malate <=> Fumarate + H2O (R01082, EC 4.2.1.2). Catalysed by fumarate hydratase, class II: fumC (CTDLC_0855).
* alpha-D-Glucose 6-phosphate <=> beta-D-Glucose 6-phosphate (R02739, EC 5.3.1.9). Catalysed by glucose-6-phosphate isomerase: pgi (CTDLC_0378).
* beta-D-Glucose 6-phosphate <=> D-Glucono-1,5-lactone 6-phosphate. beta-D-Glucose 6-phosphate + NADP+ <=> D-Glucono-1,5-lactone 6-phosphate + NADPH + H+ (R02736, EC 1.1.1.363, 1.1.1.49). Catalysed by glucose-6-phosphate 1-dehydrogenase: zwf (CTDLC_0185).
* D-Glucono-1,5-lactone 6-phosphate <=> 6-Phospho-D-gluconate. D-Glucono-1,5-lactone 6-phosphate + H2O <=> 6-Phospho-D-gluconate (R02035, EC 3.1.1.31). Catalysed by 6-phosphogluconolactonase: devB (CTDLC_0186).
* 6-Phospho-D-gluconate <=> D-Ribulose 5-phosphate. 6-Phospho-D-gluconate + NADP+ <=> D-Ribulose 5-phosphate + CO2 + NADPH + H+ (R01528, EC 1.1.1.44). Catalysed by 6-phosphogluconate dehydrogenase: gnd (CTDLC_0063).
* 6-Phospho-D-gluconate <=> D-Ribulose 5-phosphate. 6-Phospho-D-gluconate + NAD+ <=> D-Ribulose 5-phosphate + CO2 + NADH + H+ (R10221, EC 1.1.1.343). Catalysed by 6-phosphogluconate dehydrogenase: gnd.
* beta-D-Glucose 6-phosphate <=> D-Glucono-1,5-lactone 6-phosphate. beta-D-Glucose 6-phosphate + NAD+ <=> D-Glucono-1,5-lactone 6-phosphate + NADH + H+ (R10907, EC 1.1.1.363). Catalysed by glucose-6-phosphate 1-dehydrogenase: zwf.
* alpha-D-Glucose 6-phosphate <=> beta-D-Fructose 6-phosphate (R02740, EC 5.3.1.9). Catalysed by glucose-6-phosphate isomerase: pgi.
* alpha-D-Glucose 6-phosphate <=> D-Fructose 6-phosphate (R13199, EC 5.3.1.9). Catalysed by glucose-6-phosphate isomerase: pgi.
* D-Glucose 6-phosphate <=> D-Fructose 6-phosphate (R00771, EC 5.3.1.9). Catalysed by glucose-6-phosphate isomerase: pgi.
* Starch <=> D-Glucose 1-phosphate. Starch + Orthophosphate <=> Amylose + D-Glucose 1-phosphate (R02111, EC 2.4.1.1). Catalysed by glycogen phosphorylase: glgP (CTDLC_0248); 4-alpha-glucanotransferase: malQ (CTDLC_0087).
* Succinate <=> Succinyl-CoA. ATP + Succinate + CoA <=> ADP + Orthophosphate + Succinyl-CoA (R00405, EC 6.2.1.5). Catalysed by succinyl-CoA synthetase alpha subunit: sucD (CTDLC_0822); succinyl-CoA synthetase beta subunit: sucC (CTDLC_0821).
* Succinate <=> Fumarate. Quinone + Succinate <=> Hydroquinone + Fumarate (R02164, EC 1.3.5.1). Catalysed by succinate dehydrogenase flavoprotein subunit: sdhA (CTDLC_0592); succinate dehydrogenase iron-sulfur subunit: sdhB (CTDLC_0591); succinate dehydrogenase cytochrome b subunit: sdhC (CTDLC_0593).
* Fe-coproporphyrin III <=> Coproporphyrin III. Fe-coproporphyrin III + 2 H+ <=> Coproporphyrin III + Fe2+ (R11329, EC 4.99.1.9). Catalysed by protoporphyrin/coproporphyrin ferrochelatase: hemH.
* Aminofructose 6-phosphate <=> Iminoerythrose 4-phosphate. Aminofructose 6-phosphate + D-Ribose 5-phosphate <=> Iminoerythrose 4-phosphate + Sedoheptulose 7-phosphate (R06590, EC 2.2.1.1). Catalysed by transketolase: tktB.
* AMP <=> ADP. ATP + AMP <=> 2 ADP (R00127, EC 2.7.4.3). Catalysed by adenylate kinase: adk (CTDLC_0128).
* Xanthosine 5'-phosphate <=> Xanthosine. Xanthosine 5'-phosphate + H2O <=> Xanthosine + Orthophosphate (R02719, EC 3.1.3.5). Catalysed by 5'/3'-nucleotidase: surE (CTDLC_0218).
* Apo-[acyl-carrier protein] <=> Acyl-carrier protein. CoA + Apo-[acyl-carrier protein] <=> Adenosine 3',5'-bisphosphate + Acyl-carrier protein (R01625, EC 2.7.8.7). Catalysed by holo-[acyl-carrier protein] synthase: acpS (CTDLC_0100).
* 2-Octaprenyl-6-methoxy-1,4-benzoquinone <=> 2-Octaprenyl-3-methyl-6-methoxy-1,4-benzoquinone. 2-Octaprenyl-6-methoxy-1,4-benzoquinone + S-Adenosyl-L-methionine <=> 2-Octaprenyl-3-methyl-6-methoxy-1,4-benzoquinone + S-Adenosyl-L-homocysteine (R04990). Catalysed by demethylmenaquinone methyltransferase / 2-methoxy-6-polyprenyl-1,4-benzoquinol methylase: ubiE.
* (S)-3-Methyl-2-oxopentanoic acid + Enzyme N6-(lipoyl)lysine <=> [Dihydrolipoyllysine-residue (2-methylpropanoyl)transferase] S-(2-methylbutanoyl)dihydrolipoyllysine + CO2 (R04225, EC 1.2.4.4). Catalysed by 2-oxoisovalerate dehydrogenase E1 component: pdhA_B (CTDLC_0340).
* Enzyme N6-(dihydrolipoyl)lysine + NAD+ <=> Enzyme N6-(lipoyl)lysine + NADH + H+ (R07618, EC 1.8.1.4). Catalysed by dihydrolipoyl dehydrogenase: lpdA.

[Other genes on the map]
* plsX (CTDLC_0811): PlsX [K03621; EC 2.3.1.274]

Name of this pathway: Biosynthesis of secondary metabolites - Chlamydia trachomatis D-LC
KEGG pathway ctf01110
Class: Pathway map

[Modules complete in this genome]
* Shikimate pathway, phosphoenolpyruvate + erythrose-4P => chorismate (M00022)
* Heme biosynthesis, plants and bacteria, glutamate => heme (M00121)

[Related pathways]
* Glycolysis / Gluconeogenesis; Citrate cycle (TCA cycle); Pentose phosphate pathway; Ubiquinone and other terpenoid-quinone biosynthesis; Purine metabolism; Alanine, aspartate and glutamate metabolism; Glycine, serine and threonine metabolism; Monobactam biosynthesis; Cysteine and methionine metabolism; Valine, leucine and isoleucine degradation; Lysine biosynthesis; Phenylalanine, tyrosine and tryptophan biosynthesis; Starch and sucrose metabolism; Glycerophospholipid metabolism; Glyoxylate and dicarboxylate metabolism; Riboflavin metabolism; Pantothenate and CoA biosynthesis; Porphyrin metabolism; Terpenoid backbone biosynthesis
